One subsystem of EMBL GEMs Mesoflavibacter zeaxanthinifaciens DSM 18436, a genome-scale metabolic model of Mesoflavibacter zeaxanthinifaciens DSM 18436: 3 reactions and 1 gene.
The model file names no subsystems; reactions are grouped by the subsystem or pathway that their identifiers have in BiGG, VMH, KEGG or MetaCyc, so a group may be only a fragment of its pathway.

reaction | equation | compartment | EC | gene rule | PMID
3-oxoadipate enol-lactone hydrolase | H2O + 5-Oxo-4,5-dihydrofuran-2-acetate => H+ + 3-Oxoadipate | cytosol | 3.1.1.24 | WP_027879932.1 | -
Protocatechuate 3 4 dioxygenase | O2 + 3,4-Dihydroxybenzoate => 2 H+ + Cis,cis-Butadiene-1,2,4-tricarboxylate | cytosol | 1.13.11.3 | - | -
MUCCY kt | H+ + Cis,cis-Butadiene-1,2,4-tricarboxylate => 4-Carboxymuconolactone | cytosol | 5.5.1.2 | - | -

Subsystem: Aromatic Compounds Degradation, B Ketoadipate pathway